Atrazine degradation - Enterobacter cloacae subsp. dissolvens SDM
KEGG pathway enl00791
Organism: Enterobacter cloacae subsp. dissolvens SDM (Prokaryotes > Bacteria > Enterobacteria > Enterobacter)
Derived from the reference map by orthology, which does not show that the pathway is active here.
Only part of this genome's gene assignments is listed here.
Class: Metabolism > Xenobiotics biodegradation and metabolism

## Reactions
Urea => CO2. Urea + H2O <=> CO2 + 2 Ammonia (R00131, EC 3.5.1.5). Catalysed by urease subunit alpha: ureC (A3UG_19475); urease subunit beta: ureB (A3UG_19470); urease subunit gamma: ureA (A3UG_19465).
Urea-1-carboxylate => CO2. Urea-1-carboxylate + H2O <=> 2 CO2 + 2 Ammonia (R00005, EC 3.5.1.54). Catalysed by allophanate hydrolase: A3UG_10155.
Urea => HCO3-. Urea + 2 H2O <=> HCO3- + 2 Ammonia (R13420, EC 3.5.1.5). Catalysed by urease subunit alpha: ureC; urease subunit beta: ureB; urease subunit gamma: ureA.
Carboxyguanidine + H2O <=> Urea-1-carboxylate + Ammonia (R13628, EC 3.5.1.140). Catalysed by carboxyguanidine deiminase: A3UG_10140; carboxyguanidine deiminase: A3UG_10145.
